One subsystem of Gut microbiome atlas model msp_0021, a genome-scale metabolic model of Bacteroides xylanisolvens (metagenomic species pangenome msp_0021): 4 reactions.
The model file names no subsystems; reactions are grouped by the subsystem or pathway that their identifiers have in BiGG, VMH, KEGG or MetaCyc, so a group may be only a fragment of its pathway.

1. Acetyl-CoA:orthophosphate acetyltransferase, EC 2.3.1.8
   Phosphate + Acetyl-CoA + H+ ⇌ CoA + Acetylphosphate  (cytosol)

2. ATP:acetate phosphotransferase, EC 2.7.2.1, 2.7.2.15
   ADP + Acetylphosphate → ATP + Acetate + H+  (cytosol)

3. 3-Sulfoalanine carboxy-lyase, EC 4.1.1.15, 4.1.1.29
   H+ + L-Cysteate → CO2 + Taurine  (cytosol)

4. 3-Sulfino-L-alanine carboxy-lyase, EC 4.1.1.15, 4.1.1.29
   H+ + 3-Sulfinoalanine → CO2 + Hypotaurine  (cytosol)

Subsystem: Taurine and hypotaurine metabolism